Carbon metabolism - Pseudomonas stagnisoli
KEGG pathway pstp01200
Organism: Pseudomonas stagnisoli (Prokaryotes > Bacteria > other Gammaproteobacteria > Pseudomonas)
Derived from the reference map by orthology, which does not show that the pathway is active here.
Only part of this genome's gene assignments is listed here.
Class: Pathway map

[Citrate cycle, first carbon oxidation, oxaloacetate => 2-oxoglutarate (module M00010, complete in this genome)]
Step 1: Oxaloacetate + Acetyl-CoA <=> Citrate. Citrate + CoA <=> Acetyl-CoA + H2O + Oxaloacetate (R00351, EC 2.3.3.5). Catalysed by 2-methylcitrate synthase: prpC (ACOAPY_11400).
Step 2: Citrate => Isocitrate. Citrate <=> cis-Aconitate + H2O (R01325, EC 4.2.1.3). Catalysed by aconitate hydratase 2 / 2-methylisocitrate dehydratase: acnB (ACOAPY_13135). Then: Isocitrate <=> cis-Aconitate + H2O (R01900, EC 4.2.1.3). Catalysed by aconitate hydratase 2 / 2-methylisocitrate dehydratase: acnB. Alternatively: Citrate <=> Isocitrate (R01324, EC 4.2.1.3). Catalysed by aconitate hydratase 2 / 2-methylisocitrate dehydratase: acnB.
Step 3: Isocitrate => 2-Oxoglutarate. Isocitrate + NADP+ <=> Oxalosuccinate + NADPH + H+ (R01899, EC 1.1.1.42). Catalysed by isocitrate dehydrogenase: icd (ACOAPY_12660). Then: Oxalosuccinate <=> 2-Oxoglutarate + CO2 (R00268, EC 1.1.1.42). Catalysed by isocitrate dehydrogenase: icd. Alternatively: Isocitrate + NADP+ <=> 2-Oxoglutarate + CO2 + NADPH + H+ (R00267, EC 1.1.1.42). Catalysed by isocitrate dehydrogenase: icd.

[Glycine cleavage system (module M00621, partly present)]
Step 1: Glycine + Lipoylprotein => [Protein]-S8-aminomethyldihydrolipoyllysine + CO2. Reaction R03425.
Step 2: [Protein]-S8-aminomethyldihydrolipoyllysine + Tetrahydrofolate <=> Dihydrolipoylprotein + 5,10-Methylenetetrahydrofolate + Ammonia (R04125, EC 2.1.2.10). Catalysed by glycine cleavage system T protein (aminomethyltransferase): gcvT (ACOAPY_20020).
Step 3: Dihydrolipoylprotein => Lipoylprotein. Dihydrolipoylprotein + NAD+ <=> Lipoylprotein + NADH + H+ (R03815, EC 1.8.1.4). Catalysed by dihydrolipoyl dehydrogenase: lpdA (ACOAPY_11695).
Step 4: From the substrate of step 2: Glycine + Tetrahydrofolate => Ammonia + 5,10-Methylenetetrahydrofolate. Glycine + Tetrahydrofolate + NAD+ <=> 5,10-Methylenetetrahydrofolate + Ammonia + CO2 + NADH + H+ (R01221, EC 1.4.1.27). Catalysed by dihydrolipoyl dehydrogenase: lpdA; glycine cleavage system T protein (aminomethyltransferase): gcvT.

[Serine biosynthesis, glycerate-3P => serine (module M00020, partly present)]
Step 1: 3-Phospho-D-glycerate => 3-Phosphonooxypyruvate. Reaction R01513.
Step 2: 3-Phosphonooxypyruvate => O-Phospho-L-serine. O-Phospho-L-serine + 2-Oxoglutarate <=> 3-Phosphonooxypyruvate + L-Glutamate (R04173, EC 2.6.1.52). Catalysed by phosphoserine aminotransferase: serC (ACOAPY_07920).
Step 3: O-Phospho-L-serine => L-Serine. O-Phospho-L-serine + H2O <=> L-Serine + Orthophosphate (R00582, EC 3.1.3.3). Catalysed by phosphoserine phosphatase: serB (ACOAPY_18645); phosphoserine / homoserine phosphotransferase: thrH (ACOAPY_11435).

[Further reactions]
Acetyl-CoA => Malonyl-CoA. ATP + Acetyl-CoA + HCO3- <=> ADP + Orthophosphate + Malonyl-CoA (R00742, EC 6.4.1.2). Catalysed by acetyl-CoA carboxylase, biotin carboxylase subunit: accC (ACOAPY_16825); acetyl-CoA carboxylase carboxyl transferase subunit beta: accD (ACOAPY_08610).
3-Hydroxypropionyl-CoA => Propenoyl-CoA. 3-Hydroxypropionyl-CoA <=> Propenoyl-CoA + H2O (R03045, EC 4.2.1.17). Catalysed by 3-hydroxyacyl-CoA dehydrogenase / enoyl-CoA hydratase / 3-hydroxybutyryl-CoA epimerase / enoyl-CoA isomerase: fadB (ACOAPY_13745).
Crotonoyl-CoA <=> (S)-3-Hydroxybutanoyl-CoA. (S)-3-Hydroxybutanoyl-CoA <=> Crotonoyl-CoA + H2O (R03026, EC 4.2.1.17). Catalysed by 3-hydroxyacyl-CoA dehydrogenase / enoyl-CoA hydratase / 3-hydroxybutyryl-CoA epimerase / enoyl-CoA isomerase: fadB.
(S)-3-Hydroxybutanoyl-CoA <=> Acetoacetyl-CoA. (S)-3-Hydroxybutanoyl-CoA + NAD+ <=> Acetoacetyl-CoA + NADH + H+ (R01975, EC 1.1.1.35). Catalysed by 3-hydroxyacyl-CoA dehydrogenase / enoyl-CoA hydratase / 3-hydroxybutyryl-CoA epimerase / enoyl-CoA isomerase: fadB.
Succinate <=> Succinyl-CoA. ATP + Succinate + CoA <=> ADP + Orthophosphate + Succinyl-CoA (R00405, EC 6.2.1.5). Catalysed by succinyl-CoA synthetase alpha subunit: sucD (ACOAPY_11685); succinyl-CoA synthetase beta subunit: sucC (ACOAPY_11690).
D-Glyceraldehyde 3-phosphate <=> Glycerone phosphate (R01015, EC 5.3.1.1). Catalysed by triosephosphate isomerase (TIM): tpiA (ACOAPY_04980).
D-Ribose 5-phosphate <=> D-Ribulose 5-phosphate (R01056, EC 5.3.1.6). Catalysed by ribose 5-phosphate isomerase A: rpiA (ACOAPY_20205).
Phosphoenolpyruvate => Pyruvate. ATP + Pyruvate <=> ADP + Phosphoenolpyruvate (R00200, EC 2.7.1.40). Catalysed by pyruvate kinase: pyk (ACOAPY_06535).
Acetyl phosphate <=> Acetyl-CoA. Acetyl-CoA + Orthophosphate <=> CoA + Acetyl phosphate (R00230, EC 2.3.1.8). Catalysed by phosphate acetyltransferase: pta (ACOAPY_15805).
Acetate => Acetyl-CoA. ATP + Acetate + CoA <=> AMP + Diphosphate + Acetyl-CoA (R00235, EC 6.2.1.1). Catalysed by acetyl-CoA synthetase: acs (ACOAPY_05080), acs (ACOAPY_14235).
10-Formyltetrahydrofolate => 5,10-Methenyltetrahydrofolate. 5,10-Methenyltetrahydrofolate + H2O <=> 10-Formyltetrahydrofolate + H+ (R01655, EC 3.5.4.9). Catalysed by methylenetetrahydrofolate dehydrogenase (NADP+) / methenyltetrahydrofolate cyclohydrolase: folD (ACOAPY_12900).
5,10-Methenyltetrahydrofolate => 5,10-Methylenetetrahydrofolate. 5,10-Methylenetetrahydrofolate + NADP+ <=> 5,10-Methenyltetrahydrofolate + NADPH (R01220, EC 1.5.1.5). Catalysed by methylenetetrahydrofolate dehydrogenase (NADP+) / methenyltetrahydrofolate cyclohydrolase: folD.
6-Phospho-D-gluconate => 2-Dehydro-3-deoxy-6-phospho-D-gluconate. 6-Phospho-D-gluconate <=> 2-Dehydro-3-deoxy-6-phospho-D-gluconate + H2O (R02036, EC 4.2.1.12). Catalysed by phosphogluconate dehydratase: edd (ACOAPY_14310).
L-Serine => O-Acetyl-L-serine. L-Serine + Acetyl-CoA <=> O-Acetyl-L-serine + CoA (R00586, EC 2.3.1.30). Catalysed by serine O-acetyltransferase: cysE (ACOAPY_05340).
D-Ribose 5-phosphate <=> 5-Phospho-alpha-D-ribose 1-diphosphate. ATP + D-Ribose 5-phosphate <=> AMP + 5-Phospho-alpha-D-ribose 1-diphosphate (R01049, EC 2.7.6.1). Catalysed by ribose-phosphate pyrophosphokinase: ACOAPY_17135.
2-Methylcitrate => 2-Methyl-trans-aconitate. 2-Methylcitrate <=> 2-Methyl-trans-aconitate + H2O (R11263, EC 4.2.1.117). Catalysed by 2-methylcitrate dehydratase (2-methyl-trans-aconitate forming): acnD (ACOAPY_11395).
2-Methyl-trans-aconitate <=> (Z)-But-2-ene-1,2,3-tricarboxylate (R11264, EC 5.3.3.-). Catalysed by 2-methylaconitate isomerase: prpF (ACOAPY_11390).
(Z)-But-2-ene-1,2,3-tricarboxylate <=> (2S,3R)-3-Hydroxybutane-1,2,3-tricarboxylate. (2S,3R)-3-Hydroxybutane-1,2,3-tricarboxylate <=> (Z)-But-2-ene-1,2,3-tricarboxylate + H2O (R04425, EC 4.2.1.99). Catalysed by aconitate hydratase 2 / 2-methylisocitrate dehydratase: acnB.
Pyruvate => Acetyl-CoA. Pyruvate + CoA + NAD+ <=> Acetyl-CoA + CO2 + NADH + H+ (R00209, EC 1.2.1.104). Catalysed by pyruvate dehydrogenase E1 component: aceE (ACOAPY_18790); dihydrolipoyl dehydrogenase: lpdA.
2-Oxoglutarate => Succinyl-CoA. 2-Oxoglutarate + CoA + NAD+ <=> Succinyl-CoA + CO2 + NADH + H+ (R08549, EC 1.2.1.105). Catalysed by dihydrolipoyl dehydrogenase: lpdA; 2-oxoglutarate dehydrogenase E2 component (dihydrolipoamide succinyltransferase): odhB (ACOAPY_11700).
L-Serine => Ammonia + Pyruvate. L-Serine <=> Pyruvate + Ammonia (R00220, EC 4.3.1.19). Catalysed by threonine dehydratase: ilvA (ACOAPY_20210).
Formamide => Formate + Ammonia. Formamide + H2O <=> Formate + Ammonia (R00524, EC 3.5.1.49). Catalysed by formamidase: fmdA (ACOAPY_04565).

[Other genes on the map]
prpB (ACOAPY_11405): methylisocitrate lyase [K03417; EC 4.1.3.30]

[Modules complete in this genome]
Citrate cycle, first carbon oxidation, oxaloacetate => 2-oxoglutarate (M00010)
PRPP biosynthesis, ribose-5P => PRPP (M00005)
Pentose phosphate pathway, non-oxidative phase, fructose-6P => ribose-5P (M00007)
